SRR9221926.asm1 (Gibbons-Lab/2021_microbiome_course_data): Purine metabolism
Organism: an organism or community that the file does not name
12 reactions and 8 genes.
The model file names no subsystems; reactions are grouped by the subsystem or pathway that their identifiers have in BiGG, VMH, KEGG or MetaCyc, so a group may be only a fragment of its pathway.

1. DGTP:pyruvate 2-O-phosphotransferase, cytosol, EC 2.7.1.40
   DGDP + H+ + Phosphoenolpyruvate => DGTP + Pyruvate  (cytosol)
   Genes: k141_707_37
   Rhea 30791, 30792; KEGG R01858; MetaNetX MNXR95613

2. ANTDR
   ATP + Reduced FMN => DATP + FMN C17H19N4O9P + H2O  (cytosol)
   Genes: k141_623_86

3. AP3S
   ADP + ATP + 4 H+ => P1,P3-Bis(5-adenosyl) triphosphate + Diphosphate  (cytosol)
   Genes: k141_625_88

4. TPHAP
   H2O + P1,P3-Bis(5-adenosyl) triphosphate => ADP + AMP + 5 H+  (cytosol)

5. Deoxyguanosine kinase, EC 2.7.1.113, 2.7.1.145, 2.7.1.74
   ATP + Deoxyguanosine => ADP + DGMP + H+  (cytosol)
   Genes: k141_623_232
   Rhea 19201, 19202; KEGG R01967; MetaNetX MNXR97323

6. GDPDPKE
   ATP + GTP + 6 H+ => AMP + PppGpp  (cytosol)
   Genes: k141_623_609

7. GDTPR
   H2O + PppGpp => 8 H+ + Phosphate + Guanosine 3',5'-bis(diphosphate)  (cytosol)
   Genes: k141_625_97

8. PPGPPDPE
   H2O + PppGpp => GTP + 7 H+ + Diphosphate  (cytosol)
   Genes: k141_623_609

9. Nucleoside diphosphate kinase  ATPIDP, EC 2.7.4.6
   ATP + IDP <=> ADP + ITP  (cytosol)
   Genes: k141_2350_191 or k141_623_291
   Rhea 30347, 30348; KEGG R00722; MetaNetX MNXR101941

10. R1PI
   2-Deoxy-D-ribose 1-phosphate + 2 H+ <=> 2-deoxy-alpha-D-ribose 1-phosphate  (cytosol)

11. RNTR2_2
   Reduced FMN + GTP => DGTP + FMN C17H19N4O9P + H2O  (cytosol)
   Genes: k141_623_86

12. DATP:pyruvate O2-phosphotransferase Purine metabolism EC:2.7.1.40
   DADP + H+ + Phosphoenolpyruvate => DATP + Pyruvate  (cytosol)
   Genes: k141_707_37
   Rhea 30727, 30728; KEGG R01138; MetaNetX MNXR97145